Lactobacillus salivarius strain AH4231 (Tjmoutinho/Lactobacillus): Valine, leucine and isoleucine degradation
Organism: Ligilactobacillus salivarius
4 reactions and 2 genes.
The model file names no subsystems; reactions are grouped by the subsystem or pathway that their identifiers have in BiGG, VMH, KEGG or MetaCyc, so a group may be only a fragment of its pathway.

- NAD + 2-methyl-3-hydroxy-butyryl-CoA ⇌ NADH + H+ + 2-Methylacetoacetyl-CoA in the cytosol. (2S,3S)-3-hydroxy-2-methylbutanoyl-CoA:NAD+ oxidoreductase (EC 1.1.1.178, 1.1.1.35), encoded by 1624__SBML_DOTGSBML_DOT__peg_._1928 or 1624__SBML_DOTGSBML_DOT__peg_._1928.
- 2-Oxoglutarate + L-Isoleucine ⇌ L-Glutamate + 3MOP in the cytosol. L-Isoleucine:2-oxoglutarate aminotransferase (EC 2.6.1.42), encoded by 1624__SBML_DOTGSBML_DOT__peg_._891.
- 2-Oxoglutarate + L-Valine ⇌ L-Glutamate + 3-Methyl-2-oxobutanoate in the cytosol. L-Valine:2-oxoglutarate aminotransferase (EC 2.6.1.42, 2.6.1.6), encoded by 1624__SBML_DOTGSBML_DOT__peg_._891.
- 2-Oxoglutarate + L-Leucine ⇌ L-Glutamate + 4MOP in the cytosol. L-Leucine:2-oxoglutarate aminotransferase (EC 2.6.1.42, 2.6.1.6, 2.6.1.67), encoded by 1624__SBML_DOTGSBML_DOT__peg_._891.